ATP-driven transport in an organism or community that the file does not name
Subsystem of E3R09 (sirno/niche_expansion_data), a genome-scale metabolic model of an organism or community that the file does not name. It holds 3 reactions and 4 genes.
The model file names no subsystems; reactions are grouped by the subsystem or pathway that their identifiers have in BiGG, VMH, KEGG or MetaCyc, so a group may be only a fragment of its pathway.

reaction | equation | compartment | EC | gene rule | PMID
L-arginine transport via ABC system | ATP [cytosol] + H2O [cytosol] + L-Arginine [extracellular space] -> ADP [cytosol] + L-Arginine [cytosol] + H+ [cytosol] + Phosphate [cytosol] | several | 3.6.3.21 | SEED_fig_6666666_289261_peg_1276 or SEED_fig_6666666_289261_peg_792 | -
L-lysine transport via ABC system | ATP [cytosol] + H2O [cytosol] + L-Lysine [extracellular space] -> ADP [cytosol] + H+ [cytosol] + L-Lysine [cytosol] + Phosphate [cytosol] | several | 3.6.3.21 | SEED_fig_6666666_289261_peg_1276 | -
L-threonine transport via ABC system | ATP [cytosol] + H2O [cytosol] + L-Threonine [extracellular space] -> ADP [cytosol] + H+ [cytosol] + Phosphate [cytosol] + L-Threonine [cytosol] | several | - | SEED_fig_6666666_289261_peg_1245 or SEED_fig_6666666_289261_peg_3440 | -

Genes: SEED_fig_6666666_289261_peg_1276, SEED_fig_6666666_289261_peg_792, SEED_fig_6666666_289261_peg_1245, SEED_fig_6666666_289261_peg_3440